Reactions with no subsystem in Komagataella phaffii GS115 (part 68 of 129)
Subsystem of modelPP_Glucoseoxidase (edkerk/pcSecYeastSpecies), a genome-scale metabolic model of Komagataella phaffii GS115. It holds 18094 reactions and 849 genes.

11950. PAS_chr2-1_0659_ERNG_FLIII_NG_Rot2p_complex ER Glycan trimming III (PAS_chr2-1_0659_ERNG_FLIII_NG_sec_Rot2p_complex)
   H2O + PAS_chr2-1_0659_G1M9 => D-Glucose + PAS_chr2-1_0659_M9  (endoplasmic reticulum)

11951. PAS_chr2-1_0659_ERNG_FLIV_NG_Mns1p_complex ER demanosylation I (PAS_chr2-1_0659_ERNG_FLIV_NG_sec_Mns1p_complex)
   H2O + PAS_chr2-1_0659_M9 => D-Mannose + PAS_chr2-1_0659_M8  (endoplasmic reticulum)

11952. PAS_chr2-1_0659_M8_COPII_TransM_ERGL1B_sec_Sec12p_Sar1p_Sec23p_Sec24p_Bet1p_Bos1p_complex Pre budding complex forming for soluble proteins (PAS_chr2-1_0659_COPII_TransM_ERGL1B_sec_Sec12p_Sar1p_Sec23p_Sec24p_Bet1p_Bos1p_complex)
   H2O + GTP + PAS_chr2-1_0659_M8 => Phosphate + H+ + GDP + PAS_chr2-1_0659_M8_COP_coated  (endoplasmic reticulum)

11953. PAS_chr2-1_0659_M8_COPII_TransM_ERGL1B_sec_Sec12p_Sar1p_Shl23p_Lst1p_Bet1p_Bos1p_complex Pre budding complex forming for soluble proteins (PAS_chr2-1_0659_COPII_TransM_ERGL1B_sec_Sec12p_Sar1p_Shl23p_Lst1p_Bet1p_Bos1p_complex)
   H2O + GTP + PAS_chr2-1_0659_M8 => Phosphate + H+ + GDP + PAS_chr2-1_0659_M8_COP_coated  (endoplasmic reticulum)

11954. PAS chr2-1 0659 M9 ERAD misfold sec Kar2p complex (PAS_chr2-1_0659_misfold_ERAD_sec_Kar2p_complex)
   14 ATP + 14 H2O + PAS_chr2-1_0659_M9 => 14 ADP + 14 Phosphate + 14 H+ + PAS_chr2-1_0659_M9_misf  (endoplasmic reticulum)

11955. PAS chr2-1 0659 M9 ERAD2B (PAS_chr2-1_0659_ERAD2B)
   PAS_chr2-1_0659_M9_misf => PAS_chr2-1_0659_M9_misf_G1  (endoplasmic reticulum)

11956. PAS_chr2-1_0659_M9_ER demanosylation_s_ERAD3A_sec_Mns1p_complex (PAS_chr2-1_0659_ERAD3A_sec_Mns1p_complex)
   H2O + PAS_chr2-1_0659_M9_misf_G1 => D-Mannose + PAS_chr2-1_0659_M9_misf_G2  (endoplasmic reticulum)

11957. PAS_chr2-1_0659_M9_ERNG_FL_NG_Htm1p_Pdi1P complex ER demanosylation (PAS_chr2-1_0659_ERAD4A_sec_Mnl1p_Pdi1p_complex)
   H2O + PAS_chr2-1_0659_M9_misf_G2 => D-Mannose + PAS_chr2-1_0659_M9_misf_G3  (endoplasmic reticulum)

11958. PAS chr2-1 0659 M9 GPImisfoldII (PAS_chr2-1_0659_ERAD5B)
   PAS_chr2-1_0659_M9_misf_G3 => PAS_chr2-1_0659_M9_misf_G4  (endoplasmic reticulum)

11959. PAS chr2-1 0659 M9 sec Ubc6p Ubc7p Hrd1p Hrd3p Der1p complex (PAS_chr2-1_0659_ERADM_sec_Ubc6p_Ubc7p_Hrd1p_Hrd3p_Der1p_complex)
   PAS_chr2-1_0659_M9_misf_G4 => PAS_chr2-1_0659_M9_misf_G5  (endoplasmic reticulum)

11960. PAS chr2-1 0659 M9 ERADM2 sec Ubc6p Ubc7p Doa10p complex (PAS_chr2-1_0659_ERADM2_sec_Ubc6p_Ubc7p_Doa10p_complex)
   PAS_chr2-1_0659_M9_misf_G4 => PAS_chr2-1_0659_M9_misf_G5  (endoplasmic reticulum)

11961. PAS chr2-1 0659 M9 cycle accumulation (PAS_chr2-1_0659_cycle_accumulation)
   PAS_chr2-1_0659_M9_misf => PAS_chr2-1_0659_M9_misf2  (endoplasmic reticulum)

11962. PAS chr2-1 0659 M9 cycle accumulation sec acc kar2p complex (PAS_chr2-1_0659_cycle_accumulation_sec_acc_Kar2p_complex)
   140 ATP + 140 H2O + PAS_chr2-1_0659_M9_misf2 => 140 ADP + 140 Phosphate + 140 H+ + PAS_chr2-1_0659_M9_misfolding_acc  (endoplasmic reticulum)

11963. PAS_chr2-1_0660 folding into c (PAS_chr2-1_0660_folding_c)
   PAS_chr2-1_0660_peptide => PAS_chr2-1_0660_folding  (cytoplasm)

11964. PAS_chr2-1_0660 Misfolding (PAS_chr2-1_0660_misfold_c)
   PAS_chr2-1_0660_folding => PAS_chr2-1_0660_misfolding  (cytoplasm)

11965. PAS_chr2-1_0660 Misfolding (PAS_chr2-1_0660_degradation_misfolding_c)
   PAS_chr2-1_0660_misfolding => PAS_chr2-1_0660_subunit  (cytoplasm)

11966. r_PAS_chr2-1_0660_subunit_degradation
   747 H2O + 747 ATP + PAS_chr2-1_0660_subunit => 747 H+ + 747 Phosphate + 17 L-Glutamine + 38 L-Glutamate + 747 ADP + 6 L-Methionine + 48 L-Serine + 56 L-Alanine + 34 L-Aspartate + 35 Glycine + 26 L-Asparagine + 25 L-Arginine + 5 L-Tryptophan + 23 L-Phenylalanine + 45 L-Lysine + 18 L-Tyrosine + 28 L-Threonine + 3 L-Cysteine + 54 L-Leucine + 13 L-Histidine + 41 L-Valine + 26 L-Proline + 35 L-Isoleucine  (cytoplasm)

11967. PAS_chr2-1_0661_Post_translation_PSTA_sec_RAC_complex
   PAS_chr2-1_0661_peptide => PAS_chr2-1_0661_translocate_1  (cytoplasm)

11968. PAS_chr2-1_0661_Post_translation_PSTA_sec_Ssa1_Ydj1_Snl1_complex
   H2O + ATP + PAS_chr2-1_0661_translocate_1 => H+ + Phosphate + ADP + PAS_chr2-1_0661_translocate_2  (cytoplasm)

11969. PAS_chr2-1_0661_Post_translation_PSTA_sec_SEC61SEC63C_complex
   PAS_chr2-1_0661_translocate_2 => PAS_chr2-1_0661_translocate_3  (cytoplasm)

11970. PAS_chr2-1_0667 folding into c (PAS_chr2-1_0667_folding_c)
   PAS_chr2-1_0667_peptide => PAS_chr2-1_0667_folding  (cytoplasm)

11971. PAS_chr2-1_0667 Misfolding (PAS_chr2-1_0667_misfold_c)
   PAS_chr2-1_0667_folding => PAS_chr2-1_0667_misfolding  (cytoplasm)

11972. PAS_chr2-1_0667 Misfolding (PAS_chr2-1_0667_degradation_misfolding_c)
   PAS_chr2-1_0667_misfolding => PAS_chr2-1_0667_subunit  (cytoplasm)

11973. r_PAS_chr2-1_0667_subunit_degradation
   881 H2O + 881 ATP + PAS_chr2-1_0667_subunit => 881 H+ + 881 Phosphate + 22 L-Glutamine + 46 L-Glutamate + 881 ADP + 10 L-Methionine + 54 L-Serine + 34 L-Alanine + 50 L-Aspartate + 42 Glycine + 32 L-Asparagine + 39 L-Arginine + 13 L-Tryptophan + 31 L-Phenylalanine + 33 L-Lysine + 31 L-Tyrosine + 39 L-Threonine + 11 L-Cysteine + 73 L-Leucine + 17 L-Histidine + 39 L-Valine + 26 L-Proline + 37 L-Isoleucine  (cytoplasm)

11974. PAS_chr2-1_0679 folding into c (PAS_chr2-1_0679_folding_c)
   PAS_chr2-1_0679_peptide => PAS_chr2-1_0679_folding  (cytoplasm)

11975. PAS_chr2-1_0679 Misfolding (PAS_chr2-1_0679_misfold_c)
   PAS_chr2-1_0679_folding => PAS_chr2-1_0679_misfolding  (cytoplasm)

11976. PAS_chr2-1_0679 Misfolding (PAS_chr2-1_0679_degradation_misfolding_c)
   PAS_chr2-1_0679_misfolding => PAS_chr2-1_0679_subunit  (cytoplasm)

11977. r_PAS_chr2-1_0679_subunit_degradation
   916 H2O + 916 ATP + PAS_chr2-1_0679_subunit => 916 H+ + 916 Phosphate + 29 L-Glutamine + 42 L-Glutamate + 916 ADP + 12 L-Methionine + 46 L-Serine + 72 L-Alanine + 40 L-Aspartate + 66 Glycine + 24 L-Asparagine + 29 L-Arginine + 5 L-Tryptophan + 28 L-Phenylalanine + 39 L-Lysine + 21 L-Tyrosine + 46 L-Threonine + 8 L-Cysteine + 53 L-Leucine + 15 L-Histidine + 51 L-Valine + 32 L-Proline + 48 L-Isoleucine  (cytoplasm)

11978. PAS_chr2-1_0681 folding into c (PAS_chr2-1_0681_folding_c)
   PAS_chr2-1_0681_peptide => PAS_chr2-1_0681_folding  (cytoplasm)

11979. PAS_chr2-1_0681 Misfolding (PAS_chr2-1_0681_misfold_c)
   PAS_chr2-1_0681_folding => PAS_chr2-1_0681_misfolding  (cytoplasm)

11980. PAS_chr2-1_0681 Misfolding (PAS_chr2-1_0681_degradation_misfolding_c)
   PAS_chr2-1_0681_misfolding => PAS_chr2-1_0681_subunit  (cytoplasm)

11981. r_PAS_chr2-1_0681_subunit_degradation
   266 H2O + 266 ATP + PAS_chr2-1_0681_subunit => 266 H+ + 266 Phosphate + 9 L-Glutamine + 17 L-Glutamate + 266 ADP + 5 L-Methionine + 8 L-Serine + 15 L-Alanine + 16 L-Aspartate + 16 Glycine + 7 L-Asparagine + 9 L-Arginine + 3 L-Tryptophan + 9 L-Phenylalanine + 17 L-Lysine + 7 L-Tyrosine + 6 L-Threonine + L-Cysteine + 15 L-Leucine + 6 L-Histidine + 12 L-Valine + 7 L-Proline + 21 L-Isoleucine  (cytoplasm)

11982. PAS_chr2-1_0684 folding into c (PAS_chr2-1_0684_folding_c)
   PAS_chr2-1_0684_peptide => PAS_chr2-1_0684_folding  (cytoplasm)

11983. PAS_chr2-1_0684 Misfolding (PAS_chr2-1_0684_misfold_c)
   PAS_chr2-1_0684_folding => PAS_chr2-1_0684_misfolding  (cytoplasm)

11984. PAS_chr2-1_0684 Misfolding (PAS_chr2-1_0684_degradation_misfolding_c)
   PAS_chr2-1_0684_misfolding => PAS_chr2-1_0684_subunit  (cytoplasm)

11985. r_PAS_chr2-1_0684_subunit_degradation
   507 H2O + 507 ATP + PAS_chr2-1_0684_subunit => 507 H+ + 507 Phosphate + 15 L-Glutamine + 27 L-Glutamate + 507 ADP + 6 L-Methionine + 28 L-Serine + 17 L-Alanine + 20 L-Aspartate + 23 Glycine + 27 L-Asparagine + 17 L-Arginine + L-Tryptophan + 11 L-Phenylalanine + 22 L-Lysine + 12 L-Tyrosine + 24 L-Threonine + 11 L-Cysteine + 50 L-Leucine + 2 L-Histidine + 22 L-Valine + 21 L-Proline + 35 L-Isoleucine  (cytoplasm)

11986. PAS_chr2-1_0687_Post_translation_PSTA_sec_RAC_complex
   PAS_chr2-1_0687_peptide => PAS_chr2-1_0687_translocate_1  (cytoplasm)

11987. PAS_chr2-1_0687_Post_translation_PSTA_sec_Ssa1_Ydj1_Snl1_complex
   H2O + ATP + PAS_chr2-1_0687_translocate_1 => H+ + Phosphate + ADP + PAS_chr2-1_0687_translocate_2  (cytoplasm)

11988. PAS_chr2-1_0687_Post_translation_PSTA_sec_SEC61SEC63C_complex
   PAS_chr2-1_0687_translocate_2 => PAS_chr2-1_0687_translocate_3  (cytoplasm)

11989. PAS_chr2-1_0687_ERNG_NG_OSTC_complex ER N-glycosylation (PAS_chr2-1_0687_ERNG_NG_sec_OSTC_complex)
   (Glc)3(GlcNAc)2(Man)9(PP-Dol)1 + PAS_chr2-1_0687 => Dolichyl phosphate + PAS_chr2-1_0687_G3M9  (endoplasmic reticulum)

11990. PAS_chr2-1_0687_ERNG_FLI_NG_Cwh41p_complex ER Glycan trimming I (PAS_chr2-1_0687_ERNG_FLI_NG_sec_Cwh41p_complex)
   H2O + PAS_chr2-1_0687_G3M9 => D-Glucose + PAS_chr2-1_0687_G2M9  (endoplasmic reticulum)

11991. PAS_chr2-1_0687_ERNG_FLII_NG_Rot2p_complex ER Glycan trimming II (PAS_chr2-1_0687_ERNG_FLII_NG_sec_Rot2p_complex)
   H2O + PAS_chr2-1_0687_G2M9 => D-Glucose + PAS_chr2-1_0687_G1M9  (endoplasmic reticulum)

11992. PAS_chr2-1_0687_ERNG_FLIII_NG_Rot2p_complex ER Glycan trimming III (PAS_chr2-1_0687_ERNG_FLIII_NG_sec_Rot2p_complex)
   H2O + PAS_chr2-1_0687_G1M9 => D-Glucose + PAS_chr2-1_0687_M9  (endoplasmic reticulum)

11993. PAS_chr2-1_0687_ERNG_FLIV_NG_Mns1p_complex ER demanosylation I (PAS_chr2-1_0687_ERNG_FLIV_NG_sec_Mns1p_complex)
   H2O + PAS_chr2-1_0687_M9 => D-Mannose + PAS_chr2-1_0687_M8  (endoplasmic reticulum)

11994. PAS_chr2-1_0687_M8_COPII_TransM_ERGL1B_sec_Sec12p_Sar1p_Sec23p_Sec24p_Bet1p_Bos1p_complex Pre budding complex forming for soluble proteins (PAS_chr2-1_0687_COPII_TransM_ERGL1B_sec_Sec12p_Sar1p_Sec23p_Sec24p_Bet1p_Bos1p_complex)
   H2O + GTP + PAS_chr2-1_0687_M8 => Phosphate + H+ + GDP + PAS_chr2-1_0687_M8_COP_coated  (endoplasmic reticulum)

11995. PAS_chr2-1_0687_M8_COPII_TransM_ERGL1B_sec_Sec12p_Sar1p_Shl23p_Lst1p_Bet1p_Bos1p_complex Pre budding complex forming for soluble proteins (PAS_chr2-1_0687_COPII_TransM_ERGL1B_sec_Sec12p_Sar1p_Shl23p_Lst1p_Bet1p_Bos1p_complex)
   H2O + GTP + PAS_chr2-1_0687_M8 => Phosphate + H+ + GDP + PAS_chr2-1_0687_M8_COP_coated  (endoplasmic reticulum)

11996. PAS chr2-1 0687 M9 ERAD misfold sec Kar2p complex (PAS_chr2-1_0687_misfold_ERAD_sec_Kar2p_complex)
   4 ATP + 4 H2O + PAS_chr2-1_0687_M9 => 4 ADP + 4 Phosphate + 4 H+ + PAS_chr2-1_0687_M9_misf  (endoplasmic reticulum)

11997. PAS chr2-1 0687 M9 ERAD2B (PAS_chr2-1_0687_ERAD2B)
   PAS_chr2-1_0687_M9_misf => PAS_chr2-1_0687_M9_misf_G1  (endoplasmic reticulum)

11998. PAS_chr2-1_0687_M9_ER demanosylation_s_ERAD3A_sec_Mns1p_complex (PAS_chr2-1_0687_ERAD3A_sec_Mns1p_complex)
   H2O + PAS_chr2-1_0687_M9_misf_G1 => D-Mannose + PAS_chr2-1_0687_M9_misf_G2  (endoplasmic reticulum)

11999. PAS_chr2-1_0687_M9_ERNG_FL_NG_Htm1p_Pdi1P complex ER demanosylation (PAS_chr2-1_0687_ERAD4A_sec_Mnl1p_Pdi1p_complex)
   H2O + PAS_chr2-1_0687_M9_misf_G2 => D-Mannose + PAS_chr2-1_0687_M9_misf_G3  (endoplasmic reticulum)

12000. PAS chr2-1 0687 M9 GPImisfoldII (PAS_chr2-1_0687_ERAD5B)
   PAS_chr2-1_0687_M9_misf_G3 => PAS_chr2-1_0687_M9_misf_G4  (endoplasmic reticulum)

12001. PAS_chr2-1_0687_M9_Survaliancecplx formation of misfoled protein_Yos9p_Hrd3p_Hrd1p_Usa1p_Der1p (PAS_chr2-1_0687_ERADL_sec_Ubc6p_Ubc7p_Yos9p_Hrd1p_Hrd3p_Der1p_Usa1p_complex)
   PAS_chr2-1_0687_M9_misf_G4 => PAS_chr2-1_0687_M9_misf_G5  (endoplasmic reticulum)

12002. PAS chr2-1 0687 M9 cycle accumulation (PAS_chr2-1_0687_cycle_accumulation)
   PAS_chr2-1_0687_M9_misf => PAS_chr2-1_0687_M9_misf2  (endoplasmic reticulum)

12003. PAS chr2-1 0687 M9 cycle accumulation sec acc kar2p complex (PAS_chr2-1_0687_cycle_accumulation_sec_acc_Kar2p_complex)
   40 ATP + 40 H2O + PAS_chr2-1_0687_M9_misf2 => 40 ADP + 40 Phosphate + 40 H+ + PAS_chr2-1_0687_M9_misfolding_acc  (endoplasmic reticulum)

12004. PAS_chr2-1_0692_Post_translation_PSTA_sec_RAC_complex
   PAS_chr2-1_0692_peptide => PAS_chr2-1_0692_translocate_1  (cytoplasm)

12005. PAS_chr2-1_0692_Post_translation_PSTA_sec_Ssa1_Ydj1_Snl1_complex
   H2O + ATP + PAS_chr2-1_0692_translocate_1 => H+ + Phosphate + ADP + PAS_chr2-1_0692_translocate_2  (cytoplasm)

12006. PAS_chr2-1_0692_Post_translation_PSTA_sec_SEC61SEC63C_complex
   PAS_chr2-1_0692_translocate_2 => PAS_chr2-1_0692_translocate_3  (cytoplasm)

12007. PAS_chr2-1_0692_ERNG_NG_OSTC_complex ER N-glycosylation (PAS_chr2-1_0692_ERNG_NG_sec_OSTC_complex)
   (Glc)3(GlcNAc)2(Man)9(PP-Dol)1 + PAS_chr2-1_0692 => Dolichyl phosphate + PAS_chr2-1_0692_G3M9  (endoplasmic reticulum)

12008. PAS_chr2-1_0692_ERNG_FLI_NG_Cwh41p_complex ER Glycan trimming I (PAS_chr2-1_0692_ERNG_FLI_NG_sec_Cwh41p_complex)
   H2O + PAS_chr2-1_0692_G3M9 => D-Glucose + PAS_chr2-1_0692_G2M9  (endoplasmic reticulum)

12009. PAS_chr2-1_0692_ERNG_FLII_NG_Rot2p_complex ER Glycan trimming II (PAS_chr2-1_0692_ERNG_FLII_NG_sec_Rot2p_complex)
   H2O + PAS_chr2-1_0692_G2M9 => D-Glucose + PAS_chr2-1_0692_G1M9  (endoplasmic reticulum)

12010. PAS_chr2-1_0692_ERNG_FLIII_NG_Rot2p_complex ER Glycan trimming III (PAS_chr2-1_0692_ERNG_FLIII_NG_sec_Rot2p_complex)
   H2O + PAS_chr2-1_0692_G1M9 => D-Glucose + PAS_chr2-1_0692_M9  (endoplasmic reticulum)

12011. PAS_chr2-1_0692_ERNG_FLIV_NG_Mns1p_complex ER demanosylation I (PAS_chr2-1_0692_ERNG_FLIV_NG_sec_Mns1p_complex)
   H2O + PAS_chr2-1_0692_M9 => D-Mannose + PAS_chr2-1_0692_M8  (endoplasmic reticulum)

12012. PAS_chr2-1_0692_M8_COPII_TransM_ERGL1B_sec_Sec12p_Sar1p_Sec23p_Sec24p_Bet1p_Bos1p_complex Pre budding complex forming for soluble proteins (PAS_chr2-1_0692_COPII_TransM_ERGL1B_sec_Sec12p_Sar1p_Sec23p_Sec24p_Bet1p_Bos1p_complex)
   H2O + GTP + PAS_chr2-1_0692_M8 => Phosphate + H+ + GDP + PAS_chr2-1_0692_M8_COP_coated  (endoplasmic reticulum)

12013. PAS_chr2-1_0692_M8_COPII_TransM_ERGL1B_sec_Sec12p_Sar1p_Shl23p_Lst1p_Bet1p_Bos1p_complex Pre budding complex forming for soluble proteins (PAS_chr2-1_0692_COPII_TransM_ERGL1B_sec_Sec12p_Sar1p_Shl23p_Lst1p_Bet1p_Bos1p_complex)
   H2O + GTP + PAS_chr2-1_0692_M8 => Phosphate + H+ + GDP + PAS_chr2-1_0692_M8_COP_coated  (endoplasmic reticulum)

12014. PAS chr2-1 0692 M9 ERAD misfold sec Kar2p complex (PAS_chr2-1_0692_misfold_ERAD_sec_Kar2p_complex)
   8 ATP + 8 H2O + PAS_chr2-1_0692_M9 => 8 ADP + 8 Phosphate + 8 H+ + PAS_chr2-1_0692_M9_misf  (endoplasmic reticulum)

12015. PAS chr2-1 0692 M9 ERAD2B (PAS_chr2-1_0692_ERAD2B)
   PAS_chr2-1_0692_M9_misf => PAS_chr2-1_0692_M9_misf_G1  (endoplasmic reticulum)

12016. PAS_chr2-1_0692_M9_ER demanosylation_s_ERAD3A_sec_Mns1p_complex (PAS_chr2-1_0692_ERAD3A_sec_Mns1p_complex)
   H2O + PAS_chr2-1_0692_M9_misf_G1 => D-Mannose + PAS_chr2-1_0692_M9_misf_G2  (endoplasmic reticulum)

12017. PAS_chr2-1_0692_M9_ERNG_FL_NG_Htm1p_Pdi1P complex ER demanosylation (PAS_chr2-1_0692_ERAD4A_sec_Mnl1p_Pdi1p_complex)
   H2O + PAS_chr2-1_0692_M9_misf_G2 => D-Mannose + PAS_chr2-1_0692_M9_misf_G3  (endoplasmic reticulum)

12018. PAS chr2-1 0692 M9 GPImisfoldII (PAS_chr2-1_0692_ERAD5B)
   PAS_chr2-1_0692_M9_misf_G3 => PAS_chr2-1_0692_M9_misf_G4  (endoplasmic reticulum)

12019. PAS chr2-1 0692 M9 sec Ubc6p Ubc7p Hrd1p Hrd3p Der1p complex (PAS_chr2-1_0692_ERADM_sec_Ubc6p_Ubc7p_Hrd1p_Hrd3p_Der1p_complex)
   PAS_chr2-1_0692_M9_misf_G4 => PAS_chr2-1_0692_M9_misf_G5  (endoplasmic reticulum)

12020. PAS chr2-1 0692 M9 ERADM2 sec Ubc6p Ubc7p Doa10p complex (PAS_chr2-1_0692_ERADM2_sec_Ubc6p_Ubc7p_Doa10p_complex)
   PAS_chr2-1_0692_M9_misf_G4 => PAS_chr2-1_0692_M9_misf_G5  (endoplasmic reticulum)

12021. PAS chr2-1 0692 M9 cycle accumulation (PAS_chr2-1_0692_cycle_accumulation)
   PAS_chr2-1_0692_M9_misf => PAS_chr2-1_0692_M9_misf2  (endoplasmic reticulum)

12022. PAS chr2-1 0692 M9 cycle accumulation sec acc kar2p complex (PAS_chr2-1_0692_cycle_accumulation_sec_acc_Kar2p_complex)
   80 ATP + 80 H2O + PAS_chr2-1_0692_M9_misf2 => 80 ADP + 80 Phosphate + 80 H+ + PAS_chr2-1_0692_M9_misfolding_acc  (endoplasmic reticulum)

12023. PAS_chr2-1_0695_Post_translation_PSTA_sec_RAC_complex
   PAS_chr2-1_0695_peptide => PAS_chr2-1_0695_translocate_1  (cytoplasm)

12024. PAS_chr2-1_0695_Post_translation_PSTA_sec_Ssa1_Ydj1_Snl1_complex
   H2O + ATP + PAS_chr2-1_0695_translocate_1 => H+ + Phosphate + ADP + PAS_chr2-1_0695_translocate_2  (cytoplasm)

12025. PAS_chr2-1_0695_Post_translation_PSTA_sec_SEC61SEC63C_complex
   PAS_chr2-1_0695_translocate_2 => PAS_chr2-1_0695_translocate_3  (cytoplasm)

12026. PAS_chr2-1_0695_ERNG_NG_OSTC_complex ER N-glycosylation (PAS_chr2-1_0695_ERNG_NG_sec_OSTC_complex)
   2 (Glc)3(GlcNAc)2(Man)9(PP-Dol)1 + PAS_chr2-1_0695 => 2 Dolichyl phosphate + PAS_chr2-1_0695_G3M9  (endoplasmic reticulum)

12027. PAS_chr2-1_0695_ERNG_FLI_NG_Cwh41p_complex ER Glycan trimming I (PAS_chr2-1_0695_ERNG_FLI_NG_sec_Cwh41p_complex)
   2 H2O + PAS_chr2-1_0695_G3M9 => 2 D-Glucose + PAS_chr2-1_0695_G2M9  (endoplasmic reticulum)

12028. PAS_chr2-1_0695_ERNG_FLII_NG_Rot2p_complex ER Glycan trimming II (PAS_chr2-1_0695_ERNG_FLII_NG_sec_Rot2p_complex)
   2 H2O + PAS_chr2-1_0695_G2M9 => 2 D-Glucose + PAS_chr2-1_0695_G1M9  (endoplasmic reticulum)

12029. PAS_chr2-1_0695_ERNG_FLIII_NG_Rot2p_complex ER Glycan trimming III (PAS_chr2-1_0695_ERNG_FLIII_NG_sec_Rot2p_complex)
   2 H2O + PAS_chr2-1_0695_G1M9 => 2 D-Glucose + PAS_chr2-1_0695_M9  (endoplasmic reticulum)

12030. PAS_chr2-1_0695_ERNG_FLIV_NG_Mns1p_complex ER demanosylation I (PAS_chr2-1_0695_ERNG_FLIV_NG_sec_Mns1p_complex)
   2 H2O + PAS_chr2-1_0695_M9 => 2 D-Mannose + PAS_chr2-1_0695_M8  (endoplasmic reticulum)

12031. PAS_chr2-1_0695_M8_COPII_TransM_ERGL1B_sec_Sec12p_Sar1p_Sec23p_Sec24p_Bet1p_Bos1p_complex Pre budding complex forming for soluble proteins (PAS_chr2-1_0695_COPII_TransM_ERGL1B_sec_Sec12p_Sar1p_Sec23p_Sec24p_Bet1p_Bos1p_complex)
   H2O + GTP + PAS_chr2-1_0695_M8 => Phosphate + H+ + GDP + PAS_chr2-1_0695_M8_COP_coated  (endoplasmic reticulum)

12032. PAS_chr2-1_0695_M8_COPII_TransM_ERGL1B_sec_Sec12p_Sar1p_Shl23p_Lst1p_Bet1p_Bos1p_complex Pre budding complex forming for soluble proteins (PAS_chr2-1_0695_COPII_TransM_ERGL1B_sec_Sec12p_Sar1p_Shl23p_Lst1p_Bet1p_Bos1p_complex)
   H2O + GTP + PAS_chr2-1_0695_M8 => Phosphate + H+ + GDP + PAS_chr2-1_0695_M8_COP_coated  (endoplasmic reticulum)

12033. PAS chr2-1 0695 M9 ERAD misfold sec Kar2p complex (PAS_chr2-1_0695_misfold_ERAD_sec_Kar2p_complex)
   6 ATP + 6 H2O + PAS_chr2-1_0695_M9 => 6 ADP + 6 Phosphate + 6 H+ + PAS_chr2-1_0695_M9_misf  (endoplasmic reticulum)

12034. PAS chr2-1 0695 M9 ERAD2B (PAS_chr2-1_0695_ERAD2B)
   PAS_chr2-1_0695_M9_misf => PAS_chr2-1_0695_M9_misf_G1  (endoplasmic reticulum)

12035. PAS_chr2-1_0695_M9_ER demanosylation_s_ERAD3A_sec_Mns1p_complex (PAS_chr2-1_0695_ERAD3A_sec_Mns1p_complex)
   2 H2O + PAS_chr2-1_0695_M9_misf_G1 => 2 D-Mannose + PAS_chr2-1_0695_M9_misf_G2  (endoplasmic reticulum)

12036. PAS_chr2-1_0695_M9_ERNG_FL_NG_Htm1p_Pdi1P complex ER demanosylation (PAS_chr2-1_0695_ERAD4A_sec_Mnl1p_Pdi1p_complex)
   2 H2O + PAS_chr2-1_0695_M9_misf_G2 => 2 D-Mannose + PAS_chr2-1_0695_M9_misf_G3  (endoplasmic reticulum)

12037. PAS chr2-1 0695 M9 GPImisfoldII (PAS_chr2-1_0695_ERAD5B)
   PAS_chr2-1_0695_M9_misf_G3 => PAS_chr2-1_0695_M9_misf_G4  (endoplasmic reticulum)

12038. PAS chr2-1 0695 M9 sec Ubc6p Ubc7p Hrd1p Hrd3p Der1p complex (PAS_chr2-1_0695_ERADM_sec_Ubc6p_Ubc7p_Hrd1p_Hrd3p_Der1p_complex)
   PAS_chr2-1_0695_M9_misf_G4 => PAS_chr2-1_0695_M9_misf_G5  (endoplasmic reticulum)

12039. PAS chr2-1 0695 M9 ERADM2 sec Ubc6p Ubc7p Doa10p complex (PAS_chr2-1_0695_ERADM2_sec_Ubc6p_Ubc7p_Doa10p_complex)
   PAS_chr2-1_0695_M9_misf_G4 => PAS_chr2-1_0695_M9_misf_G5  (endoplasmic reticulum)

12040. PAS chr2-1 0695 M9 cycle accumulation (PAS_chr2-1_0695_cycle_accumulation)
   PAS_chr2-1_0695_M9_misf => PAS_chr2-1_0695_M9_misf2  (endoplasmic reticulum)

12041. PAS chr2-1 0695 M9 cycle accumulation sec acc kar2p complex (PAS_chr2-1_0695_cycle_accumulation_sec_acc_Kar2p_complex)
   60 ATP + 60 H2O + PAS_chr2-1_0695_M9_misf2 => 60 ADP + 60 Phosphate + 60 H+ + PAS_chr2-1_0695_M9_misfolding_acc  (endoplasmic reticulum)

12042. PAS_chr2-1_0710 folding into c (PAS_chr2-1_0710_folding_c)
   PAS_chr2-1_0710_peptide => PAS_chr2-1_0710_folding  (cytoplasm)

12043. PAS_chr2-1_0710 Misfolding (PAS_chr2-1_0710_misfold_c)
   PAS_chr2-1_0710_folding => PAS_chr2-1_0710_misfolding  (cytoplasm)

12044. PAS_chr2-1_0710 Misfolding (PAS_chr2-1_0710_degradation_misfolding_c)
   PAS_chr2-1_0710_misfolding => PAS_chr2-1_0710_subunit  (cytoplasm)

12045. r_PAS_chr2-1_0710_subunit_degradation
   991 H2O + 991 ATP + PAS_chr2-1_0710_subunit => 991 H+ + 991 Phosphate + 22 L-Glutamine + 57 L-Glutamate + 991 ADP + 16 L-Methionine + 62 L-Serine + 57 L-Alanine + 49 L-Aspartate + 51 Glycine + 33 L-Asparagine + 39 L-Arginine + L-Tryptophan + 26 L-Phenylalanine + 46 L-Lysine + 15 L-Tyrosine + 43 L-Threonine + 5 L-Cysteine + 88 L-Leucine + 11 L-Histidine + 47 L-Valine + 42 L-Proline + 54 L-Isoleucine  (cytoplasm)

12046. PAS_chr2-1_0727_Post_translation_PSTA_sec_RAC_complex
   PAS_chr2-1_0727_peptide => PAS_chr2-1_0727_translocate_1  (cytoplasm)

12047. PAS_chr2-1_0727_Post_translation_PSTA_sec_Ssa1_Ydj1_Snl1_complex
   H2O + ATP + PAS_chr2-1_0727_translocate_1 => H+ + Phosphate + ADP + PAS_chr2-1_0727_translocate_2  (cytoplasm)

12048. PAS_chr2-1_0727_Post_translation_PSTA_sec_SEC61SEC63C_complex
   PAS_chr2-1_0727_translocate_2 => PAS_chr2-1_0727_translocate_3  (cytoplasm)

12049. PAS_chr2-1_0727_ERNG_NG_OSTC_complex ER N-glycosylation (PAS_chr2-1_0727_ERNG_NG_sec_OSTC_complex)
   3 (Glc)3(GlcNAc)2(Man)9(PP-Dol)1 + PAS_chr2-1_0727 => 3 Dolichyl phosphate + PAS_chr2-1_0727_G3M9  (endoplasmic reticulum)

12050. PAS_chr2-1_0727_ERNG_FLI_NG_Cwh41p_complex ER Glycan trimming I (PAS_chr2-1_0727_ERNG_FLI_NG_sec_Cwh41p_complex)
   3 H2O + PAS_chr2-1_0727_G3M9 => 3 D-Glucose + PAS_chr2-1_0727_G2M9  (endoplasmic reticulum)

12051. PAS_chr2-1_0727_ERNG_FLII_NG_Rot2p_complex ER Glycan trimming II (PAS_chr2-1_0727_ERNG_FLII_NG_sec_Rot2p_complex)
   3 H2O + PAS_chr2-1_0727_G2M9 => 3 D-Glucose + PAS_chr2-1_0727_G1M9  (endoplasmic reticulum)

12052. PAS_chr2-1_0727_ERNG_FLIII_NG_Rot2p_complex ER Glycan trimming III (PAS_chr2-1_0727_ERNG_FLIII_NG_sec_Rot2p_complex)
   3 H2O + PAS_chr2-1_0727_G1M9 => 3 D-Glucose + PAS_chr2-1_0727_M9  (endoplasmic reticulum)

12053. PAS_chr2-1_0727_ERNG_FLIV_NG_Mns1p_complex ER demanosylation I (PAS_chr2-1_0727_ERNG_FLIV_NG_sec_Mns1p_complex)
   3 H2O + PAS_chr2-1_0727_M9 => 3 D-Mannose + PAS_chr2-1_0727_M8  (endoplasmic reticulum)

12054. PAS_chr2-1_0727_M8_COPII_TransM_ERGL1B_sec_Sec12p_Sar1p_Sec23p_Sec24p_Bet1p_Bos1p_complex Pre budding complex forming for soluble proteins (PAS_chr2-1_0727_COPII_TransM_ERGL1B_sec_Sec12p_Sar1p_Sec23p_Sec24p_Bet1p_Bos1p_complex)
   H2O + GTP + PAS_chr2-1_0727_M8 => Phosphate + H+ + GDP + PAS_chr2-1_0727_M8_COP_coated  (endoplasmic reticulum)

12055. PAS_chr2-1_0727_M8_COPII_TransM_ERGL1B_sec_Sec12p_Sar1p_Shl23p_Lst1p_Bet1p_Bos1p_complex Pre budding complex forming for soluble proteins (PAS_chr2-1_0727_COPII_TransM_ERGL1B_sec_Sec12p_Sar1p_Shl23p_Lst1p_Bet1p_Bos1p_complex)
   H2O + GTP + PAS_chr2-1_0727_M8 => Phosphate + H+ + GDP + PAS_chr2-1_0727_M8_COP_coated  (endoplasmic reticulum)

12056. PAS chr2-1 0727 M9 ERAD misfold sec Kar2p complex (PAS_chr2-1_0727_misfold_ERAD_sec_Kar2p_complex)
   12 ATP + 12 H2O + PAS_chr2-1_0727_M9 => 12 ADP + 12 Phosphate + 12 H+ + PAS_chr2-1_0727_M9_misf  (endoplasmic reticulum)

12057. PAS chr2-1 0727 M9 ERAD2B (PAS_chr2-1_0727_ERAD2B)
   PAS_chr2-1_0727_M9_misf => PAS_chr2-1_0727_M9_misf_G1  (endoplasmic reticulum)

12058. PAS_chr2-1_0727_M9_ER demanosylation_s_ERAD3A_sec_Mns1p_complex (PAS_chr2-1_0727_ERAD3A_sec_Mns1p_complex)
   3 H2O + PAS_chr2-1_0727_M9_misf_G1 => 3 D-Mannose + PAS_chr2-1_0727_M9_misf_G2  (endoplasmic reticulum)

12059. PAS_chr2-1_0727_M9_ERNG_FL_NG_Htm1p_Pdi1P complex ER demanosylation (PAS_chr2-1_0727_ERAD4A_sec_Mnl1p_Pdi1p_complex)
   3 H2O + PAS_chr2-1_0727_M9_misf_G2 => 3 D-Mannose + PAS_chr2-1_0727_M9_misf_G3  (endoplasmic reticulum)

12060. PAS chr2-1 0727 M9 GPImisfoldII (PAS_chr2-1_0727_ERAD5B)
   PAS_chr2-1_0727_M9_misf_G3 => PAS_chr2-1_0727_M9_misf_G4  (endoplasmic reticulum)

12061. PAS chr2-1 0727 M9 sec Ubc6p Ubc7p Hrd1p Hrd3p Der1p complex (PAS_chr2-1_0727_ERADM_sec_Ubc6p_Ubc7p_Hrd1p_Hrd3p_Der1p_complex)
   PAS_chr2-1_0727_M9_misf_G4 => PAS_chr2-1_0727_M9_misf_G5  (endoplasmic reticulum)

12062. PAS chr2-1 0727 M9 ERADM2 sec Ubc6p Ubc7p Doa10p complex (PAS_chr2-1_0727_ERADM2_sec_Ubc6p_Ubc7p_Doa10p_complex)
   PAS_chr2-1_0727_M9_misf_G4 => PAS_chr2-1_0727_M9_misf_G5  (endoplasmic reticulum)

12063. PAS chr2-1 0727 M9 cycle accumulation (PAS_chr2-1_0727_cycle_accumulation)
   PAS_chr2-1_0727_M9_misf => PAS_chr2-1_0727_M9_misf2  (endoplasmic reticulum)

12064. PAS chr2-1 0727 M9 cycle accumulation sec acc kar2p complex (PAS_chr2-1_0727_cycle_accumulation_sec_acc_Kar2p_complex)
   120 ATP + 120 H2O + PAS_chr2-1_0727_M9_misf2 => 120 ADP + 120 Phosphate + 120 H+ + PAS_chr2-1_0727_M9_misfolding_acc  (endoplasmic reticulum)

12065. PAS_chr2-1_0736 folding into c (PAS_chr2-1_0736_folding_c)
   PAS_chr2-1_0736_peptide => PAS_chr2-1_0736_folding  (cytoplasm)

12066. PAS_chr2-1_0736 Misfolding (PAS_chr2-1_0736_misfold_c)
   PAS_chr2-1_0736_folding => PAS_chr2-1_0736_misfolding  (cytoplasm)

12067. PAS_chr2-1_0736 Misfolding (PAS_chr2-1_0736_degradation_misfolding_c)
   PAS_chr2-1_0736_misfolding => PAS_chr2-1_0736_subunit  (cytoplasm)

12068. r_PAS_chr2-1_0736_subunit_degradation
   451 H2O + 451 ATP + PAS_chr2-1_0736_subunit => 451 H+ + 451 Phosphate + 11 L-Glutamine + 30 L-Glutamate + 451 ADP + 8 L-Methionine + 21 L-Serine + 21 L-Alanine + 25 L-Aspartate + 22 Glycine + 17 L-Asparagine + 27 L-Arginine + 2 L-Tryptophan + 8 L-Phenylalanine + 21 L-Lysine + 8 L-Tyrosine + 17 L-Threonine + 6 L-Cysteine + 32 L-Leucine + 9 L-Histidine + 15 L-Valine + 18 L-Proline + 30 L-Isoleucine  (cytoplasm)

12069. PAS_chr2-1_0739_Post_translation_PSTA_sec_RAC_complex
   PAS_chr2-1_0739_peptide => PAS_chr2-1_0739_translocate_1  (cytoplasm)

12070. PAS_chr2-1_0739_Post_translation_PSTA_sec_Ssa1_Ydj1_Snl1_complex
   H2O + ATP + PAS_chr2-1_0739_translocate_1 => H+ + Phosphate + ADP + PAS_chr2-1_0739_translocate_2  (cytoplasm)

12071. PAS_chr2-1_0739_Post_translation_PSTA_sec_SEC61SEC63C_complex
   PAS_chr2-1_0739_translocate_2 => PAS_chr2-1_0739_translocate_3  (cytoplasm)

12072. PAS_chr2-1_0739_ERNG_NG_OSTC_complex ER N-glycosylation (PAS_chr2-1_0739_ERNG_NG_sec_OSTC_complex)
   4 (Glc)3(GlcNAc)2(Man)9(PP-Dol)1 + PAS_chr2-1_0739 => 4 Dolichyl phosphate + PAS_chr2-1_0739_G3M9  (endoplasmic reticulum)

12073. PAS_chr2-1_0739_ERNG_FLI_NG_Cwh41p_complex ER Glycan trimming I (PAS_chr2-1_0739_ERNG_FLI_NG_sec_Cwh41p_complex)
   4 H2O + PAS_chr2-1_0739_G3M9 => 4 D-Glucose + PAS_chr2-1_0739_G2M9  (endoplasmic reticulum)

12074. PAS_chr2-1_0739_ERNG_FLII_NG_Rot2p_complex ER Glycan trimming II (PAS_chr2-1_0739_ERNG_FLII_NG_sec_Rot2p_complex)
   4 H2O + PAS_chr2-1_0739_G2M9 => 4 D-Glucose + PAS_chr2-1_0739_G1M9  (endoplasmic reticulum)

12075. PAS_chr2-1_0739_ERNG_FLIII_NG_Rot2p_complex ER Glycan trimming III (PAS_chr2-1_0739_ERNG_FLIII_NG_sec_Rot2p_complex)
   4 H2O + PAS_chr2-1_0739_G1M9 => 4 D-Glucose + PAS_chr2-1_0739_M9  (endoplasmic reticulum)

12076. PAS_chr2-1_0739_ERNG_FLIV_NG_Mns1p_complex ER demanosylation I (PAS_chr2-1_0739_ERNG_FLIV_NG_sec_Mns1p_complex)
   4 H2O + PAS_chr2-1_0739_M9 => 4 D-Mannose + PAS_chr2-1_0739_M8  (endoplasmic reticulum)

12077. PAS_chr2-1_0739_M8_s_COPII_normal_ERGL1A_sec_Sec12p_Sar1p_Sec23p_Sec24p_Erv29p_Bet1p_Bos1p_complex Pre budding complex forming for soluble proteins (PAS_chr2-1_0739_COPII_normal_ERGL1A_sec_Sec12p_Sar1p_Sec23p_Sec24p_Erv29p_Bet1p_Bos1p_complex)
   H2O + GTP + PAS_chr2-1_0739_M8 => Phosphate + H+ + GDP + PAS_chr2-1_0739_M8_COP_coated  (endoplasmic reticulum)

12078. PAS_chr2-1_0739_M8_s_COPII_normal_ERGL1A_sec_Sec12p_Sar1p_Shl23p_Lst1p_Erv29p_Bet1p_Bos1p_complex Pre budding complex forming for soluble proteins (PAS_chr2-1_0739_COPII_normal_ERGL1A_sec_Sec12p_Sar1p_Shl23p_Lst1p_Erv29p_Bet1p_Bos1p_complex)
   H2O + GTP + PAS_chr2-1_0739_M8 => Phosphate + H+ + GDP + PAS_chr2-1_0739_M8_COP_coated  (endoplasmic reticulum)

12079. PAS chr2-1 0739 M9 ERAD misfold sec Kar2p complex (PAS_chr2-1_0739_misfold_ERAD_sec_Kar2p_complex)
   26 ATP + 26 H2O + PAS_chr2-1_0739_M9 => 26 ADP + 26 Phosphate + 26 H+ + PAS_chr2-1_0739_M9_misf  (endoplasmic reticulum)

12080. PAS chr2-1 0739 M9 ERAD2B (PAS_chr2-1_0739_ERAD2B)
   PAS_chr2-1_0739_M9_misf => PAS_chr2-1_0739_M9_misf_G1  (endoplasmic reticulum)

12081. PAS_chr2-1_0739_M9_ER demanosylation_s_ERAD3A_sec_Mns1p_complex (PAS_chr2-1_0739_ERAD3A_sec_Mns1p_complex)
   4 H2O + PAS_chr2-1_0739_M9_misf_G1 => 4 D-Mannose + PAS_chr2-1_0739_M9_misf_G2  (endoplasmic reticulum)

12082. PAS_chr2-1_0739_M9_ERNG_FL_NG_Htm1p_Pdi1P complex ER demanosylation (PAS_chr2-1_0739_ERAD4A_sec_Mnl1p_Pdi1p_complex)
   4 H2O + PAS_chr2-1_0739_M9_misf_G2 => 4 D-Mannose + PAS_chr2-1_0739_M9_misf_G3  (endoplasmic reticulum)

12083. PAS chr2-1 0739 M9 GPImisfoldII (PAS_chr2-1_0739_ERAD5B)
   PAS_chr2-1_0739_M9_misf_G3 => PAS_chr2-1_0739_M9_misf_G4  (endoplasmic reticulum)

12084. PAS_chr2-1_0739_M9_Survaliancecplx formation of misfoled protein_Yos9p_Hrd3p_Hrd1p_Usa1p_Der1p (PAS_chr2-1_0739_ERADL_sec_Ubc6p_Ubc7p_Yos9p_Hrd1p_Hrd3p_Der1p_Usa1p_complex)
   PAS_chr2-1_0739_M9_misf_G4 => PAS_chr2-1_0739_M9_misf_G5  (endoplasmic reticulum)

12085. PAS chr2-1 0739 M9 cycle accumulation (PAS_chr2-1_0739_cycle_accumulation)
   PAS_chr2-1_0739_M9_misf => PAS_chr2-1_0739_M9_misf2  (endoplasmic reticulum)

12086. PAS chr2-1 0739 M9 cycle accumulation sec acc kar2p complex (PAS_chr2-1_0739_cycle_accumulation_sec_acc_Kar2p_complex)
   260 ATP + 260 H2O + PAS_chr2-1_0739_M9_misf2 => 260 ADP + 260 Phosphate + 260 H+ + PAS_chr2-1_0739_M9_misfolding_acc  (endoplasmic reticulum)

12087. PAS_chr2-1_0749 folding into c (PAS_chr2-1_0749_folding_c)
   PAS_chr2-1_0749_peptide => PAS_chr2-1_0749_folding  (cytoplasm)

12088. PAS_chr2-1_0749 Misfolding (PAS_chr2-1_0749_misfold_c)
   PAS_chr2-1_0749_folding => PAS_chr2-1_0749_misfolding  (cytoplasm)

12089. PAS_chr2-1_0749 Misfolding (PAS_chr2-1_0749_degradation_misfolding_c)
   PAS_chr2-1_0749_misfolding => PAS_chr2-1_0749_subunit  (cytoplasm)

12090. r_PAS_chr2-1_0749_subunit_degradation
   438 H2O + 438 ATP + PAS_chr2-1_0749_subunit => 438 H+ + 438 Phosphate + 14 L-Glutamine + 20 L-Glutamate + 438 ADP + 4 L-Methionine + 16 L-Serine + 21 L-Alanine + 28 L-Aspartate + 28 Glycine + 12 L-Asparagine + 18 L-Arginine + 7 L-Tryptophan + 18 L-Phenylalanine + 22 L-Lysine + 7 L-Tyrosine + 23 L-Threonine + 2 L-Cysteine + 16 L-Leucine + 14 L-Histidine + 32 L-Valine + 13 L-Proline + 23 L-Isoleucine  (cytoplasm)

12091. PAS_chr2-1_0751_Post_translation_PSTA_sec_RAC_complex
   PAS_chr2-1_0751_peptide => PAS_chr2-1_0751_translocate_1  (cytoplasm)

12092. PAS_chr2-1_0751_Post_translation_PSTA_sec_Ssa1_Ydj1_Snl1_complex
   H2O + ATP + PAS_chr2-1_0751_translocate_1 => H+ + Phosphate + ADP + PAS_chr2-1_0751_translocate_2  (cytoplasm)

12093. PAS_chr2-1_0751_Post_translation_PSTA_sec_SEC61SEC63C_complex
   PAS_chr2-1_0751_translocate_2 => PAS_chr2-1_0751_translocate_3  (cytoplasm)

12094. PAS_chr2-1_0751_ERNG_NG_OSTC_complex ER N-glycosylation (PAS_chr2-1_0751_ERNG_NG_sec_OSTC_complex)
   (Glc)3(GlcNAc)2(Man)9(PP-Dol)1 + PAS_chr2-1_0751 => Dolichyl phosphate + PAS_chr2-1_0751_G3M9  (endoplasmic reticulum)

12095. PAS_chr2-1_0751_ERNG_FLI_NG_Cwh41p_complex ER Glycan trimming I (PAS_chr2-1_0751_ERNG_FLI_NG_sec_Cwh41p_complex)
   H2O + PAS_chr2-1_0751_G3M9 => D-Glucose + PAS_chr2-1_0751_G2M9  (endoplasmic reticulum)

12096. PAS_chr2-1_0751_ERNG_FLII_NG_Rot2p_complex ER Glycan trimming II (PAS_chr2-1_0751_ERNG_FLII_NG_sec_Rot2p_complex)
   H2O + PAS_chr2-1_0751_G2M9 => D-Glucose + PAS_chr2-1_0751_G1M9  (endoplasmic reticulum)

12097. PAS_chr2-1_0751_ERNG_FLIII_NG_Rot2p_complex ER Glycan trimming III (PAS_chr2-1_0751_ERNG_FLIII_NG_sec_Rot2p_complex)
   H2O + PAS_chr2-1_0751_G1M9 => D-Glucose + PAS_chr2-1_0751_M9  (endoplasmic reticulum)

12098. PAS_chr2-1_0751_ERNG_FLIV_NG_Mns1p_complex ER demanosylation I (PAS_chr2-1_0751_ERNG_FLIV_NG_sec_Mns1p_complex)
   H2O + PAS_chr2-1_0751_M9 => D-Mannose + PAS_chr2-1_0751_M8  (endoplasmic reticulum)

12099. PAS_chr2-1_0751_M8_COPII_TransM_ERGL1B_sec_Sec12p_Sar1p_Sec23p_Sec24p_Bet1p_Bos1p_complex Pre budding complex forming for soluble proteins (PAS_chr2-1_0751_COPII_TransM_ERGL1B_sec_Sec12p_Sar1p_Sec23p_Sec24p_Bet1p_Bos1p_complex)
   H2O + GTP + PAS_chr2-1_0751_M8 => Phosphate + H+ + GDP + PAS_chr2-1_0751_M8_COP_coated  (endoplasmic reticulum)

12100. PAS_chr2-1_0751_M8_COPII_TransM_ERGL1B_sec_Sec12p_Sar1p_Shl23p_Lst1p_Bet1p_Bos1p_complex Pre budding complex forming for soluble proteins (PAS_chr2-1_0751_COPII_TransM_ERGL1B_sec_Sec12p_Sar1p_Shl23p_Lst1p_Bet1p_Bos1p_complex)
   H2O + GTP + PAS_chr2-1_0751_M8 => Phosphate + H+ + GDP + PAS_chr2-1_0751_M8_COP_coated  (endoplasmic reticulum)

12101. PAS chr2-1 0751 M9 ERAD misfold sec Kar2p complex (PAS_chr2-1_0751_misfold_ERAD_sec_Kar2p_complex)
   2 ATP + 2 H2O + PAS_chr2-1_0751_M9 => 2 ADP + 2 Phosphate + 2 H+ + PAS_chr2-1_0751_M9_misf  (endoplasmic reticulum)

12102. PAS chr2-1 0751 M9 ERAD2B (PAS_chr2-1_0751_ERAD2B)
   PAS_chr2-1_0751_M9_misf => PAS_chr2-1_0751_M9_misf_G1  (endoplasmic reticulum)

12103. PAS_chr2-1_0751_M9_ER demanosylation_s_ERAD3A_sec_Mns1p_complex (PAS_chr2-1_0751_ERAD3A_sec_Mns1p_complex)
   H2O + PAS_chr2-1_0751_M9_misf_G1 => D-Mannose + PAS_chr2-1_0751_M9_misf_G2  (endoplasmic reticulum)

12104. PAS_chr2-1_0751_M9_ERNG_FL_NG_Htm1p_Pdi1P complex ER demanosylation (PAS_chr2-1_0751_ERAD4A_sec_Mnl1p_Pdi1p_complex)
   H2O + PAS_chr2-1_0751_M9_misf_G2 => D-Mannose + PAS_chr2-1_0751_M9_misf_G3  (endoplasmic reticulum)

12105. PAS chr2-1 0751 M9 GPImisfoldII (PAS_chr2-1_0751_ERAD5B)
   PAS_chr2-1_0751_M9_misf_G3 => PAS_chr2-1_0751_M9_misf_G4  (endoplasmic reticulum)

12106. PAS_chr2-1_0751_M9_Survaliancecplx formation of misfoled protein_Yos9p_Hrd3p_Hrd1p_Usa1p_Der1p (PAS_chr2-1_0751_ERADL_sec_Ubc6p_Ubc7p_Yos9p_Hrd1p_Hrd3p_Der1p_Usa1p_complex)
   PAS_chr2-1_0751_M9_misf_G4 => PAS_chr2-1_0751_M9_misf_G5  (endoplasmic reticulum)

12107. PAS chr2-1 0751 M9 cycle accumulation (PAS_chr2-1_0751_cycle_accumulation)
   PAS_chr2-1_0751_M9_misf => PAS_chr2-1_0751_M9_misf2  (endoplasmic reticulum)

12108. PAS chr2-1 0751 M9 cycle accumulation sec acc kar2p complex (PAS_chr2-1_0751_cycle_accumulation_sec_acc_Kar2p_complex)
   20 ATP + 20 H2O + PAS_chr2-1_0751_M9_misf2 => 20 ADP + 20 Phosphate + 20 H+ + PAS_chr2-1_0751_M9_misfolding_acc  (endoplasmic reticulum)

12109. PAS_chr2-1_0752 folding into c (PAS_chr2-1_0752_folding_c)
   PAS_chr2-1_0752_peptide => PAS_chr2-1_0752_folding  (cytoplasm)

12110. PAS_chr2-1_0752 Misfolding (PAS_chr2-1_0752_misfold_c)
   PAS_chr2-1_0752_folding => PAS_chr2-1_0752_misfolding  (cytoplasm)

12111. PAS_chr2-1_0752 Misfolding (PAS_chr2-1_0752_degradation_misfolding_c)
   PAS_chr2-1_0752_misfolding => PAS_chr2-1_0752_subunit  (cytoplasm)

12112. r_PAS_chr2-1_0752_subunit_degradation
   765 H2O + 765 ATP + PAS_chr2-1_0752_subunit => 765 H+ + 765 Phosphate + 17 L-Glutamine + 48 L-Glutamate + 765 ADP + 9 L-Methionine + 63 L-Serine + 33 L-Alanine + 29 L-Aspartate + 36 Glycine + 30 L-Asparagine + 32 L-Arginine + 5 L-Tryptophan + 27 L-Phenylalanine + 35 L-Lysine + 27 L-Tyrosine + 22 L-Threonine + 10 L-Cysteine + 62 L-Leucine + 13 L-Histidine + 32 L-Valine + 22 L-Proline + 38 L-Isoleucine  (cytoplasm)

12113. PAS_chr2-1_0753 signal peptide recognition (PAS_chr2-1_0753_co_translation_TC_sec_SRPC_complex)
   PAS_chr2-1_0753_peptide => PAS_chr2-1_0753_translocate_1  (cytoplasm)

12114. PAS_chr2-1_0753 signal peptide recognition (PAS_chr2-1_0753_co_translation_TC_sec_SRC_complex)
   PAS_chr2-1_0753_translocate_1 => PAS_chr2-1_0753_translocate_2  (cytoplasm)

12115. Biding of PAS_chr2-1_0753-SRPC-SRC to the translocator SEC61C SRCPC and SRC dissociation (PAS_chr2-1_0753_co_translation_TC_sec_SEC61C_complex)
   2 H2O + 2 GTP + PAS_chr2-1_0753_translocate_2 => H+ + 2 Phosphate + 2 GDP + PAS_chr2-1_0753_translocate_3  (cytoplasm)

12116. Biding of PAS_chr2-1_0753-SRPC-SRC to the translocator SEC61C alternative SRCPC and SRC dissociation (PAS_chr2-1_0753_co_translation_TC_sec_SSH1C_complex)
   2 H2O + 2 GTP + PAS_chr2-1_0753_translocate_2 => H+ + 2 Phosphate + 2 GDP + PAS_chr2-1_0753_translocate_3  (cytoplasm)

12117. PAS_chr2-1_0759_Post_translation_PSTA_sec_RAC_complex
   PAS_chr2-1_0759_peptide => PAS_chr2-1_0759_translocate_1  (cytoplasm)

12118. PAS_chr2-1_0759_Post_translation_PSTA_sec_Ssa1_Ydj1_Snl1_complex
   H2O + ATP + PAS_chr2-1_0759_translocate_1 => H+ + Phosphate + ADP + PAS_chr2-1_0759_translocate_2  (cytoplasm)

12119. PAS_chr2-1_0759_Post_translation_PSTA_sec_SEC61SEC63C_complex
   PAS_chr2-1_0759_translocate_2 => PAS_chr2-1_0759_translocate_3  (cytoplasm)

12120. PAS_chr2-1_0759_ERNG_NG_OSTC_complex ER N-glycosylation (PAS_chr2-1_0759_ERNG_NG_sec_OSTC_complex)
   3 (Glc)3(GlcNAc)2(Man)9(PP-Dol)1 + PAS_chr2-1_0759 => 3 Dolichyl phosphate + PAS_chr2-1_0759_G3M9  (endoplasmic reticulum)

12121. PAS_chr2-1_0759_ERNG_FLI_NG_Cwh41p_complex ER Glycan trimming I (PAS_chr2-1_0759_ERNG_FLI_NG_sec_Cwh41p_complex)
   3 H2O + PAS_chr2-1_0759_G3M9 => 3 D-Glucose + PAS_chr2-1_0759_G2M9  (endoplasmic reticulum)

12122. PAS_chr2-1_0759_ERNG_FLII_NG_Rot2p_complex ER Glycan trimming II (PAS_chr2-1_0759_ERNG_FLII_NG_sec_Rot2p_complex)
   3 H2O + PAS_chr2-1_0759_G2M9 => 3 D-Glucose + PAS_chr2-1_0759_G1M9  (endoplasmic reticulum)

12123. PAS_chr2-1_0759_ERNG_FLIII_NG_Rot2p_complex ER Glycan trimming III (PAS_chr2-1_0759_ERNG_FLIII_NG_sec_Rot2p_complex)
   3 H2O + PAS_chr2-1_0759_G1M9 => 3 D-Glucose + PAS_chr2-1_0759_M9  (endoplasmic reticulum)

12124. PAS_chr2-1_0759_ERNG_FLIV_NG_Mns1p_complex ER demanosylation I (PAS_chr2-1_0759_ERNG_FLIV_NG_sec_Mns1p_complex)
   3 H2O + PAS_chr2-1_0759_M9 => 3 D-Mannose + PAS_chr2-1_0759_M8  (endoplasmic reticulum)